Tryptophan metabolism in Salmonella enterica subsp enterica serovar 4512i str CVM23701
Subsystem of AGORA2 Salmonella enterica subsp enterica serovar 4512i str CVM23701, a genome-scale metabolic model of Salmonella enterica subsp enterica serovar 4512i str CVM23701, version 2.01. It holds 16 reactions and 24 genes.

1. 5-Hydroxy-L-Tryptophan Decarboxy-Lyase (5HLTDL), EC 4.1.1.28
   5-hydroxy-L-tryptophan + H+ => CO2 + Serotonin  (cytosol)
   Genes: SE451236_RS00295 or WP_001005548.1

2. 5-Hydroxykynurenamine Decarboxy-Lyase (5HXKYNDCL), EC 4.1.1.28
   5-hydroxykynurenine + H+ => 5-Hydroxykynurenamine + CO2  (cytosol)
   Genes: WP_001005548.1 or SE451236_RS00295

3. Acetyl Coenzyme A C-Acetyltransferase (ACACT1r), EC 2.3.1.9
   2 Acetyl-CoA <=> Acetoacetyl-CoA + CoA  (cytosol)
   Genes: (SE451236_RS18315 or SE451236_RS00990 or WP_001248125.1 or WP_000438778.1) or (WP_000665977.1 or SE451236_RS21370 or SE451236_RS00990 or SE451236_RS18315)

4. anthranilate synthase (ANS), EC 4.1.3.27
   chorismate + L-glutamine => anthranilate + L-glutamate + H+ + Pyruvate  (cytosol)
   Genes: (SE451236_RS14685 and SE451236_RS14680) or (SE451236_RS07940 or WP_000052224.1)

5. anthranilate phosphoribosyltransferase (ANPRT), EC 2.4.2.18
   anthranilate + 5-Phospho-alpha-D-ribose 1-diphosphate => Diphosphate + N-(5-Phospho-D-ribosyl)anthranilate  (cytosol)
   Genes: SE451236_RS14685

6. phosphoribosylanthranilate isomerase (PRAI), EC 5.3.1.24
   N-(5-Phospho-D-ribosyl)anthranilate <=> 1-(2-Carboxyphenylamino)-1-deoxy-D-ribulose 5-phosphate  (cytosol)
   Genes: SE451236_RS14690

7. indole-3-glycerol-phosphate synthase (IGPS), EC 4.1.1.48
   1-(2-Carboxyphenylamino)-1-deoxy-D-ribulose 5-phosphate + H+ => C-(3-Indolyl)-glycerol 3-phosphate + CO2 + H2O  (cytosol)
   Genes: SE451236_RS14690

8. tryptophan synthase (indoleglycerol phosphate) (TRPS1), EC 4.2.1.20
   C-(3-Indolyl)-glycerol 3-phosphate + L-serine => Glyceraldehyde 3-phosphate + H2O + L-tryptophan  (cytosol)
   Genes: (SE451236_RS14700 and SE451236_RS14695) or SE451236_RS07960

9. (1S,2R)-1-C-(indol-3-yl)glycerol 3-phosphate (TRPS3r), EC 4.2.1.20
   C-(3-Indolyl)-glycerol 3-phosphate <=> Glyceraldehyde 3-phosphate + Indole  (cytosol)
   Genes: (SE451236_RS14700 and SE451236_RS14695) or SE451236_RS07960

10. tryptophan synthase (indole) (TRPS2), EC 4.2.1.122, 4.2.1.20
   Indole + L-serine => H2O + L-tryptophan  (cytosol)
   Genes: (SE451236_RS14695 and SE451236_RS14700) or SE451236_RS07960

11. L-Tryptophan Decarboxy-Lyase (LTDCL), EC 4.1.1.28
   H+ + L-tryptophan => CO2 + Tryptamine  (cytosol)
   Genes: SE451236_RS00295 or WP_001005548.1

12. anthranilate synthase 2 (ANS2), EC 4.1.3.27
   chorismate + Ammonium => anthranilate + H2O + H+ + Pyruvate  (cytosol)
   Genes: (SE451236_RS14685 and SE451236_RS14680) or (SE451236_RS07940 or WP_000052224.1)

13. 5-(2-Formylethyl)-4,6-dihydroxypicolinate: NADP+ Oxidoreductase (FEDHPNTOR)
   5-(beta-Formylethyl)-4,6-dihydroxypicolinate + H2O + NADP+ <=> 5-(beta-Carboxyethyl)-4,6-dihydroxypicolinate + 2 H+ + NADPH  (cytosol)
   Genes: SE451236_RS03200 or WP_001289141.1 or WP_000799940.1

14. 5-(2-Formylethyl)-4,6-dihydroxypicolinate: NAD+ Oxidoreductase (FEDHPOR)
   5-(beta-Formylethyl)-4,6-dihydroxypicolinate + H2O + NAD+ <=> 5-(beta-Carboxyethyl)-4,6-dihydroxypicolinate + 2 H+ + NADH  (cytosol)
   Genes: WP_000799940.1 or WP_001289141.1 or SE451236_RS03200

15. Catalase (HMR_4227), EC 1.11.1.6
   2 3-hydroxyanthranilate + 4 O2 => Cinnavalininate + 2 Hydrogen peroxide + 4 H+ + 2 superoxide  (cytosol)
   Genes: SE451236_RS00355 or SE451236_RS12615 or WP_000488349.1 or WP_000019119.1

16. Picolinic Acid Decarboxylase (PCLAD), EC 4.1.1.45
   cis,cis-2-amino-3-(3-oxoprop-1-enyl)but-2-enedioate + H+ => 2-aminomuconate 6-semialdehyde(1-) + CO2  (cytosol)
   Genes: WP_001265689.1